Pathway: Two-component system - Helicobacter pylori Aklavik86
KEGG pathway hpyk02020
Organism: Helicobacter pylori Aklavik86 (Prokaryotes > Bacteria > Campylobacterota > Helicobacter)
Derived from the reference map by orthology, which does not show that the pathway is active here.
Class: Environmental Information Processing > Signal transduction

## Interactions and regulation (reference wiring, genes placed by orthology)
Key: -> activation, -| inhibition, => induced expression, =| repressed expression, --- binding, -+- dissociation, ..> indirect effect, -/- lost interaction, ... state change.
Acetoacetate is linked to HPAKL86_02195 [atoS] (relation type not given)
the complex of HPAKL86_05660 [cheA] + HPAKL86_01575 [mcp]/HPAKL86_01745 [mcp]/HPAKL86_01820 [mcp] + HPAKL86_05665 [cheW] -> HPAKL86_02975 [cheY]; HPAKL86_00815 [cheV]/HPAKL86_04185 [cheV]/HPAKL86_05655 [cheV] (phosphorylation)

## Genes
HPAKL86_03215: serine protease [K04771; EC 3.4.21.107]
HPAKL86_01170: hypothetical protein [K07796]
HPAKL86_01175: cation efflux system protein CzcA [K07798]
HPAKL86_01180: cation efflux system protein CzcA [K07787]
HPAKL86_01765: flagellin
HPAKL86_02080: flagellin
fliA (HPAKL86_03150): flagellar biosynthesis sigma factor [K02405]
HPAKL86_04570: flagellar motor protein MotA [K02556]
dnaA (HPAKL86_00235): chromosomal replication initiation protein [K02313]
HPAKL86_01110: carbon storage regulator [K03563]
HPAKL86_03885: glutamine synthetase [K01915; EC 6.3.1.2]
HPAKL86_02195: histidine kinase sensor protein [K07710; EC 2.7.13.3]
HPAKL86_03650: short-chain fatty acids transporter [K02106]
HPAKL86_03635: acetyl-CoA acetyltransferase [K00626; EC 2.3.1.9]
HPAKL86_03710: RNA polymerase factor sigma-54 [K03092]
HPAKL86_04440: Ni/Fe-hydrogenase, b-type cytochrome subunit [K03620]
HPAKL86_01575: methyl-accepting chemotaxis transducer (tlpC) [K03406]
HPAKL86_01745: methyl-accepting chemotaxis protein TlpA [K03406]
HPAKL86_01820: methyl-accepting chemotaxis protein tlpB [K03406]
HPAKL86_05665: CheA-MCP coupling protein [K03408]
HPAKL86_05660: autophosphorylating histidine kinase [K03407; EC 2.7.13.3]
HPAKL86_02975: response regulator [K03413]
HPAKL86_00815: chemotaxis protein (cheV) [K03415]
HPAKL86_04185: chemotaxis protein [K03415]
HPAKL86_05655: CheA-MCP interaction modulator [K03415]
HPAKL86_06405: ubiquinol-cytochrome c reductase, iron-sulfur subunit [K00411; EC 7.1.1.8]
HPAKL86_06400: ubiquinol-cytochrome c reductase cytochrome b subunit [K00412]
HPAKL86_06395: ubiquinol cytochrome c oxidoreductase, cytochrome c1 subunit [K00413]
HPAKL86_01190: cytochrome c-553 [K08738]
HPAKL86_06285: cbb3-type cytochrome c oxidase subunit I [K00404; EC 7.1.1.9]
HPAKL86_06280: cbb3-type cytochrome c oxidase subunit II [K00405]
HPAKL86_06275: cytochrome c oxidase, cbb3-type, CcoQ subunit [K00407]
HPAKL86_06270: cytochrome c oxidase, cbb3-type, subunit III [K00406]
HPAKL86_00490: lipase-like protein [K12340]
HPAKL86_02100: outer-membrane protein of the hefABC efflux system HefA [K12340]
